Lactobacillus casei strain Lbs2 (Tjmoutinho/Lactobacillus): Ascorbate and aldarate metabolism
Organism: Lacticaseibacillus casei
3 reactions and 5 genes.
The model file names no subsystems; reactions are grouped by the subsystem or pathway that their identifiers have in BiGG, VMH, KEGG or MetaCyc, so a group may be only a fragment of its pathway.

reaction | equation | compartment | EC | gene rule | PMID
rxn03887_c: galactarate hydro-lyase (5-dehydro-4-deoxy-D-glucarate-forming) | D-Mucic acid -> H2O + 5-Dehydro-4-deoxy-D-glucarate | cytosol | 4.2.1.42 | 1582__SBML_DOT!SBML_DOT__peg_._1184 or 1582__SBML_DOT!SBML_DOT__peg_._3729 or 1582__SBML_DOT!SBML_DOT__peg_._504 | -
rxn07492_c: L-ascorbate 6-phosphate lactonase | H2O + L-Ascorbate 6-phosphate -> 3-keto-L-gulonate-6-phosphate | cytosol | 3.1.1.- | 1582__SBML_DOT!SBML_DOT__peg_._2056 | -
rxn07493_c: rxn07493 | Phosphate + H+ + GDP-L-galactose <-> GDP + L-Galactose 1-phosphate | cytosol | 2.7.7.-, 2.7.7.69 | 1582__SBML_DOT!SBML_DOT__peg_._741 | -